One subsystem of filtered-Reactions.tbl (DriesClose/Validation-PaRMMoSaHN), a genome-scale metabolic model of an organism or community that the file does not name: 6 reactions and 9 genes.

1. D-Ribose 1,5-phosphomutase, EC 5.4.2.7, 2.7.5.6
   Ribose 1-phosphate <=> ribose-5-phosphate  (cytosol)
   Genes: OCPOBL_01115 or OCPOBL_11070 or OCPOBL_15870 or OCPOBL_27330
   MetaNetX MNXR106810

2. butanal:NAD+ oxidoreductase (CoA-acylating), EC 1.2.1.57
   NAD + CoA + Butanal <=> H+ + NADH + Butyryl-CoA  (cytosol)
   Genes: OCPOBL_06535 or OCPOBL_08295 or OCPOBL_15640
   KEGG R01172; MetaNetX MNXR96320

3. 2-Deoxy-D-ribose 1-phosphate 1,5-phosphomutase, EC 5.4.2.7, 2.7.5.6
   deoxyribose-1-phosphate <=> deoxyribose-5-phosphate  (cytosol)
   Genes: OCPOBL_01115 or OCPOBL_11070 or OCPOBL_15870
   KEGG R02749; MetaNetX MNXR103116

4. 2-deoxy-D-ribose-5-phosphate acetaldehyde-lyase (D-glyceraldehyde-3-phosphate-forming), EC 4.1.2.4
   deoxyribose-5-phosphate <=> Acetaldehyde + Glyceraldehyde3-phosphate  (cytosol)
   Genes: OCPOBL_01120 or OCPOBL_28630
   KEGG R01066; MetaNetX MNXR97787

5. acetaldehyde:NAD+ oxidoreductase (CoA-acetylating), EC 1.2.1.10
   NAD + CoA + Acetaldehyde <=> H+ + NADH + Acetyl-CoA  (cytosol)
   Genes: OCPOBL_06535 or OCPOBL_08295 or OCPOBL_15640
   KEGG R00228; MetaNetX MNXR95210

6. D-Ribose 1,5-phosphomutase, EC 5.4.2.7, 2.7.5.6
   Ribose 1-phosphate <=> alpha-D-Ribose 5-phosphate  (cytosol)
   Genes: OCPOBL_01115 or OCPOBL_11070 or OCPOBL_15870 or OCPOBL_27330

Subsystem: 2'-deoxy-alpha-D-ribose 1-phosphate degradation